Pathway: Steroid biosynthesis - Mycobacterium tuberculosis CCDC5180
KEGG pathway mtl00100
Organism: Mycobacterium tuberculosis CCDC5180 (Prokaryotes > Bacteria > Actinomycetota > Mycobacterium)
Derived from the reference map by orthology, which does not show that the pathway is active here.
Class: Metabolism > Lipid metabolism

Reactions:
  Obtusifoliol => 4alpha-Methyl-5alpha-ergosta-8,14,24(28)-trien-3beta-ol. Obtusifoliol + 3 [Reduced NADPH---hemoprotein reductase] + 3 Oxygen <=> 4alpha-Methyl-5alpha-ergosta-8,14,24(28)-trien-3beta-ol + Formate + 3 [Oxidized NADPH---hemoprotein reductase] + 4 H2O (R05731, EC 1.14.14.154). Catalysed by sterol 14alpha-demethylase: CCDC5180_0698.
  Lanosterol => 4,4-Dimethyl-5alpha-cholesta-8,14,24-trien-3beta-ol. Lanosterol + 3 [Reduced NADPH---hemoprotein reductase] + 3 Oxygen <=> 4,4-Dimethyl-5alpha-cholesta-8,14,24-trien-3beta-ol + Formate + 3 [Oxidized NADPH---hemoprotein reductase] + 4 H2O (R05640, EC 1.14.14.154). Catalysed by sterol 14alpha-demethylase: CCDC5180_0698.
  Lanosterol => 4,4-Dimethyl-5alpha-cholesta-8,14,24-trien-3beta-ol. Lanosterol + 6 Reduced ferredoxin + 6 H+ + 3 Oxygen <=> 4,4-Dimethyl-5alpha-cholesta-8,14,24-trien-3beta-ol + Formate + 6 Oxidized ferredoxin + 4 H2O (R12323, EC 1.14.15.36). Catalysed by sterol 14alpha-demethylase: CCDC5180_0698.
